Organism: Mus musculus
Category: Metabolite Pathway / Metabolic

Summary:
A triglyceride (TG, triacylglycerol, TAG, or triacylglyceride) is an ester derived from glycerol and three fatty acids. Triglycerides are the main constituents of body fat in humans and other animals, as well as vegetable fat. They are also present in the blood to enable the bidirectional transference of adipose fat and blood glucose from the liver, and are a major component of human skin oils (Wikipedia). De novo biosynthesis of triglycerides is also known as the phosphatidic acid pathway, and it is mainly associated with the liver and adipose tissue. All membrane-localized enzymes are coloured dark green in the image. First, dihydroxyacetone phosphate (or glycerone phosphate) from glycolysis is used by the cytosolic enzyme glycerol-3-phosphate dehydrogenase [NAD(+)] to synthesize sn-glycerol 3-phosphate. Second, the mitochondrial outer membrane enzyme glycerol-3-phosphate acyltransferase esterifies an acyl-group to the sn-1 position of sn-glycerol 3-phosphate to form 1-acyl-sn-glycerol 3-phosphate (lysophosphatidic acid or LPA). The next three steps are localized to the endoplasmic reticulum membrane. The enzyme 1-acyl-sn-glycerol-3-phosphate acyltransferase converts LPA into phosphatidic acid (1,2-diacyl-sn-glycerol 3-phosphate) by esterifying an acyl-group to the sn-2 position of the glycerol backbone. Next, magnesium-dependent phosphatidate phosphatase catalyzes the conversion of phosphatidic acid into diacylglycerol. Last, the enzyme diacylglycerol O-acyltransferase synthesizes triacylglycerol from diacylglycerol and a fatty acyl-CoA.

Reactions:
1. NADH + Dihydroxyacetone phosphate + Hydrogen Ion => NAD + Glycerol 3-phosphate; catalyst: Glycerol-3-phosphate dehydrogenase [NAD(+)], cytoplasmic (Gpd1)
2. alpha-Linolenoyl-CoA + Glycerol 3-phosphate => Coenzyme A + LPA(18:3(9Z,12Z,15Z)/0:0); catalyst: Glycerol-3-phosphate acyltransferase 1, mitochondrial (Gpam)
3. Transport: LPA(18:3(9Z,12Z,15Z)/0:0) [Mitochondrial Outer Membrane] => LPA(18:3(9Z,12Z,15Z)/0:0) [Endoplasmic Reticulum Membrane]
4. Docosanoyl-CoA + LPA(18:3(9Z,12Z,15Z)/0:0) => Coenzyme A + PA(18:3(9Z,12Z,15Z)/22:0); catalyst: 1-acyl-sn-glycerol-3-phosphate acyltransferase beta (Agpat2)
5. Water + PA(18:3(9Z,12Z,15Z)/22:0) => DG(18:3(9Z,12Z,15Z)/22:0/0:0) + Phosphate; catalyst: Phosphatidate phosphatase LPIN1 (Lpin1)
6. Tetracosanoyl-CoA + DG(18:3(9Z,12Z,15Z)/22:0/0:0) => Coenzyme A + TG(18:3(9Z,12Z,15Z)/22:0/24:0); catalyst: Diacylglycerol O-acyltransferase 1 (Dgat1)

Linked pathways:
Glycolysis via Dihydroxyacetone phosphate

Proteins:
Diacylglycerol O-acyltransferase 1 (Dgat1, Q9Z2A7); Glycerol-3-phosphate acyltransferase 1, mitochondrial (Gpam, Q61586); Phosphatidate phosphatase LPIN1 (Lpin1, Q91ZP3); 1-acyl-sn-glycerol-3-phosphate acyltransferase beta (Agpat2, Q8K3K7); Glycerol-3-phosphate dehydrogenase [NAD(+)], cytoplasmic (Gpd1, P13707)

Metabolites:
Coenzyme A; DG(18:3(9Z,12Z,15Z)/22:0/0:0); Dihydroxyacetone phosphate; Docosanoyl-CoA; Glycerol 3-phosphate; Hydrogen Ion; LPA(18:3(9Z,12Z,15Z)/0:0); NAD; NADH; PA(18:3(9Z,12Z,15Z)/22:0); Phosphate; TG(18:3(9Z,12Z,15Z)/22:0/24:0); Tetracosanoyl-CoA; Water; alpha-Linolenoyl-CoA

References:
PMID 8944226, PMID 3027100, PMID 3755721, PMID 3015943, PMID 11792863, PMID 11138012, PMID 16141072

Pathway: De Novo Triacylglycerol Biosynthesis TG(18:3(9Z,12Z,15Z)/22:0/24:0) (SMP0067225, PW068235)